One subsystem of AGORA2 Escherichia coli EC1849, a genome-scale metabolic model of Escherichia coli EC1849, version 2.01: 33 reactions and 36 genes.

1. 3-hydroxycinnamate hydroxylase, EC 1.14.13.-
   3-hydroxycinnamic acid + H+ + NADH + O2 → 2,3-dihydroxicinnamic acid + H2O + NAD+  (cytosol)
   Genes: BD85_RS23065
   MetaNetX MNXR156

2. 2,3-dihydroxycinnamate 1,2-dioxygenase, EC 1.13.11.16
   2,3-dihydroxicinnamic acid + O2 → H+ + 2-hydroxy-6-ketononatrienedioate  (cytosol)
   Genes: BD85_RS23060
   MetaNetX MNXR1547

3. 2-hydroxy-6-ketononotrienedioate hydrolase, EC 3.7.1.14
   H2O + 2-hydroxy-6-ketononatrienedioate → Fumarate + H+ + 2-Oxopent-4-enoate  (cytosol)
   Genes: BD85_RS23055
   MetaNetX MNXR79300

4. 2-oxopent-4-enoate hydratase, EC 4.2.1.80
   H2O + 2-Oxopent-4-enoate → 4-Hydroxy-2-oxopentanoate  (cytosol)
   Genes: WP_000160723.1 or BD85_RS23050
   MetaNetX MNXR69594

5. 4-hydroxy-2-oxopentanoate aldolase, EC 4.1.3.39
   4-Hydroxy-2-oxopentanoate → Acetaldehyde + Pyruvate  (cytosol)
   Genes: (BD85_RS23040 or WP_001013525.1) or (BD85_RS23040 or WP_001013525.1)
   MetaNetX MNXR2997

6. 3-(3-hydroxy-phenyl)propionate hydroxylase, EC 1.14.13.-
   3-(3-hydroxy-phenyl)propionate + H+ + NADH + O2 → 3-(2,3-Dihydroxyphenyl)propanoate + H2O + NAD+  (cytosol)
   Genes: BD85_RS23065
   MetaNetX MNXR162

7. 2,3-dihydroxypheylpropionate 1,2-dioxygenase, EC 1.13.11.16
   3-(2,3-Dihydroxyphenyl)propanoate + O2 → H+ + 2-Hydroxy-6-oxonona-2,4-diene-1,9-dioate  (cytosol)
   Genes: BD85_RS23060
   MetaNetX MNXR75896

8. 2-hydroxy-6-ketonona-2,4-dienedioic acid hydrolase, EC 3.7.1.-
   H2O + 2-Hydroxy-6-oxonona-2,4-diene-1,9-dioate → H+ + 2-Oxopent-4-enoate + Succinate  (cytosol)
   Genes: BD85_RS23055
   MetaNetX MNXR71753

9. 3-deoxy-D-arabino-heptulosonate 7-phosphate synthetase, EC 4.1.2.15
   D-Erythrose 4-phosphate + H2O + Phosphoenolpyruvate → 2-Dehydro-3-deoxy-D-arabino-heptonate 7-phosphate + phosphate  (cytosol)
   Genes: unknown genes and (BD85_RS14850 or BD85_RS09410 or BD85_RS21205)
   MetaNetX MNXR1486

10. 3-dehydroquinate synthase, EC 4.2.3.4
   2-Dehydro-3-deoxy-D-arabino-heptonate 7-phosphate → 3-Dehydroquinate + phosphate  (cytosol)
   Genes: BD85_RS05850 or WP_000439863.1
   MetaNetX MNXR1594

11. 3-dehydroquinate dehydratase, irreversible, EC 4.2.1.10
   3-Dehydroquinate → 3-Dehydroshikimate + H2O  (cytosol)
   Genes: BD85_RS14915
   MetaNetX MNXR55233

12. shikimate dehydrogenase, EC 1.1.1.25
   3-Dehydroshikimate + H+ + NADPH ⇌ NADP+ + Shikimate  (cytosol)
   Genes: BD85_RS06265 or BD85_RS14920 or WP_000451254.1 or WP_000383479.1
   MetaNetX MNXR55917

13. shikimate:NAD+ 3-oxidoreductase
   NAD+ + Shikimate ⇌ 3-Dehydroshikimate + H+ + NADH  (cytosol)
   Genes: WP_000383479.1

14. shikimate kinase, EC 2.7.1.71
   ATP + Shikimate → ADP + H+ + Shikimate 5-phosphate  (cytosol)
   Genes: 1005544.3.4116_1.peg
   MetaNetX MNXR4842

15. 3-phosphoshikimate 1-carboxyvinyltransferase, EC 2.5.1.19
   Phosphoenolpyruvate + Shikimate 5-phosphate ⇌ 5-O-(1-Carboxyvinyl)-3-phosphoshikimate + phosphate  (cytosol)
   Genes: 1005544.3.1014_6.peg
   MetaNetX MNXR4464

16. chorismate synthase, EC 4.2.3.5
   5-O-(1-Carboxyvinyl)-3-phosphoshikimate → chorismate + phosphate  (cytosol)
   Genes: 1005544.3.2987.peg
   MetaNetX MNXR1160

17. chorismate mutase, EC 5.4.99.5
   chorismate → Prephenate  (cytosol)
   Genes: 1005544.3.3318_10_13.peg or 1005544.3.3319_10_23.peg
   MetaNetX MNXR1159

18. L-arogenate aminotransferase
   L-Arogenate + 2-Oxoglutarate ⇌ L-glutamate + Prephenate  (cytosol)
   Genes: WP_001303670.1 or BD85_RS07195

19. Phenylalanine Transaminase, EC 2.6.1.1, 2.6.1.42, 2.6.1.5, 2.6.1.57, 2.6.1.58, 2.6.1.9
   2-Oxoglutarate + L-phenylalanine ⇌ L-glutamate + keto-phenylpyruvate  (cytosol)
   Genes: 1005544.3.1034_16_21.peg or 1005544.3.1034_16_21.peg or 1005544.3.2582_20.peg or 1005544.3.4954_16.peg
   Rhea 25155; KEGG R00694; MetaNetX MNXR102631

20. L-arogenate:2-oxoglutarate aminotransferase, EC 2.6.1.57
   L-Arogenate + Oxaloacetate ⇌ L-aspartate + Prephenate  (cytosol)
   Genes: 1005544.3.1034_16_21.peg or 1005544.3.1034_16_21.peg or 1005544.3.2582_20.peg or 1005544.3.4954_16.peg
   MetaNetX MNXR8691

21. prephenate dehydratase, EC 4.2.1.51
   H+ + Prephenate → CO2 + H2O + keto-phenylpyruvate  (cytosol)
   Genes: 1005544.3.3318_10_13.peg
   MetaNetX MNXR4404

22. L-quinate:NADP+ 3-oxidoreductase
   NADP+ + Quinate ⇌ 3-Dehydroquinate + H+ + NADPH  (cytosol)
   Genes: WP_000383479.1

23. Quinate:NAD+ 5-oxidoreductase
   NAD+ + Quinate ⇌ 3-Dehydroquinate + H+ + NADH  (cytosol)
   Genes: WP_000383479.1

24. Melilotate 3-monooxygenase, EC 1.14.13.4
   H+ + Melilotate + NADH + O2 → 3-(2,3-Dihydroxyphenyl)propanoate + H2O + NAD+  (cytosol)
   Genes: BD85_RS23065
   MetaNetX MNXR7422

25. Phenylacetate Coenzyme A Ligase, EC 6.2.1.30
   ATP + CoA + phenylacetate → AMP + phenylacetyl-CoA(4-) + Diphosphate  (cytosol)
   Rhea 20959; KEGG R02539; MetaNetX MNXR102315

26. predicted multicomponent oxygenase/reductase subunit for phenylacetic acid degradation, EC 1.14.13.149
   H2O + O2 + phenylacetyl-CoA(4-) → cis-dihydrodiol derivative of phenylacetyl-CoA  (cytosol)

27. Beta-ketoadipyl-CoA thiolase, EC 2.3.1.16
   CoA + cis-dihydrodiol derivative of phenylacetyl-CoA + H2O → Acetyl-CoA + 3-hydroxyadipyl-CoA  (cytosol)

28. L-Phenylalanine Carboxy-Lyase, EC 4.1.1.28, 4.1.1.53
   H+ + L-phenylalanine → CO2 + 2-phenylethanamine  (cytosol)
   Genes: WP_001005582.1 or BD85_RS02545
   Rhea 19720; KEGG R00699; MetaNetX MNXR102650

29. Phenylpropanoate Dioxygenase, EC 1.14.12.19
   H+ + NADH + O2 + Phenylpropanoate → cis-3-(3-carboxyethyl)-3,5-cyclohexadiene-1,2-diol + NAD+  (cytosol)
   Genes: BD85_RS09685 or BD85_RS09680 or (BD85_RS0127325 and BD85_RS09670)
   MetaNetX MNXR4410

30. 2,3-dihydroxyphenylpropionate dehydrogenase, EC 1.3.1.87
   cis-3-(3-carboxyethyl)-3,5-cyclohexadiene-1,2-diol + NAD+ → 3-(2,3-Dihydroxyphenyl)propanoate + H+ + NADH  (cytosol)
   Genes: BD85_RS09675
   MetaNetX MNXR1582

31. L-Phenylalanine ammonia-lyase
   L-phenylalanine ⇌ trans-Cinnamate + Ammonium  (cytosol)
   Genes: BD85_RS29340 or WP_001301840.1

32. Cinnamate dioxygenase, EC 1.14.12.19, 1.14.12.-
   trans-Cinnamate + H+ + NADH + O2 → cis-3-(3-carboxyethenyl)-3,5-cyclohexadiene-1,2-diol + NAD+  (cytosol)
   Genes: BD85_RS09685 or BD85_RS09680
   MetaNetX MNXR1169

33. 2,3-dihydroxycinnamate dehydrogenase, EC 1.3.1.87
   cis-3-(3-carboxyethenyl)-3,5-cyclohexadiene-1,2-diol + NAD+ → 2,3-dihydroxicinnamic acid + H+ + NADH  (cytosol)
   Genes: BD85_RS09675
   MetaNetX MNXR1546

Subsystem: Phenylalanine metabolism